Escherichia_7 (cgj-tang/MAMBO_MCMC_run): Pantothenate and CoA biosynthesis
Organism: Escherichia coli B088
15 reactions and 12 genes.
The model file names no subsystems; reactions are grouped by the subsystem or pathway that their identifiers have in BiGG, VMH, KEGG or MetaCyc, so a group may be only a fragment of its pathway.

1. pantetheine amidohydrolase (rxn02130_c0), EC 3.5.1.92
   H2O + Pantetheine <=> PAN + Cysteamine  (cytosol_0)
   Genes: fig|550672.3.peg.2593

2. ATP:pantothenate 4'-phosphotransferase (rxn12510_c0), EC 2.7.1.33
   ATP + PAN <=> ADP + H+ + 4-phosphopantothenate  (cytosol_0)
   Genes: (fig|550672.3.peg.4054) or (fig|550672.3.peg.4054)

3. 4 Phosphopantothenate L cysteine ligase (rxn09177_c0), EC 6.3.2.5
   CTP + L-Cysteine + 4-phosphopantothenate => PPi + CMP + 2 H+ + (R)-4'-Phosphopantothenoyl-L-cysteine  (cytosol_0)
   Genes: fig|550672.3.peg.3706

4. ATP:pantothenate 4'-phosphotransferase (rxn03047_c0), EC 2.7.1.33
   ATP + N-Pantothenoylcysteine <=> ADP + H+ + (R)-4'-Phosphopantothenoyl-L-cysteine  (cytosol_0)
   Genes: fig|550672.3.peg.4054

5. N-[(R)-4'-Phosphopantothenoyl]-L-cysteine carboxy-lyase (rxn02341_c0), EC 4.1.1.36
   H+ + (R)-4'-Phosphopantothenoyl-L-cysteine => CO2 + Phosphopantetheine  (cytosol_0)
   Genes: (fig|550672.3.peg.3706) and (fig|550672.3.peg.3706)

6. ATP:pantetheine-4'-phosphate adenylyltransferase (rxn02175_c0), EC 2.7.7.3
   ATP + Phosphopantetheine <=> PPi + Dephospho-CoA  (cytosol_0)
   Genes: fig|550672.3.peg.3701

7. ATP:dephospho-CoA 3'-phosphotransferase (rxn00100_c0), EC 2.7.1.24
   ATP + Dephospho-CoA => ADP + CoA + H+  (cytosol_0)
   Genes: fig|550672.3.peg.4375

8. ATP:pantothenate 4'-phosphotransferase (rxn02128_c0), EC 2.7.1.33, 2.7.1.34
   ATP + Pantetheine <=> ADP + H+ + Phosphopantetheine  (cytosol_0)
   Genes: fig|550672.3.peg.4054

9. 4 Phosphopantothenate L cysteine ligase (rxn12512_c0), EC 6.3.2.5, 6.3.2.51
   ATP + L-Cysteine + 4-phosphopantothenate => PPi + AMP + 2 H+ + (R)-4'-Phosphopantothenoyl-L-cysteine  (cytosol_0)
   Genes: fig|550672.3.peg.3706

10. Pantoate NADP 2 oxidoreductase (rxn01790_c0), EC 1.1.1.169
   NADP + Pantoate <=> NADPH + H+ + 2-Dehydropantoate  (cytosol_0)
   Genes: (fig|550672.3.peg.3847) or (fig|550672.3.peg.443) or (fig|550672.3.peg.443)

11. 5 10 Methylenetetrahydrofolate 3 methyl 2 oxobutanoate hydroxymethyltransferase (rxn00912_c0), EC 2.1.2.11
   H2O + 3-Methyl-2-oxobutanoate + 5-10-Methylenetetrahydrofolate <=> Tetrahydrofolate + 2-Dehydropantoate  (cytosol_0)
   Genes: (fig|550672.3.peg.4405) or (fig|550672.3.peg.4083)

12. 2,3-Dihydroxy-3-methylbutanoate:NADP+ oxidoreductase (isomerizing) (rxn02186_c0), EC 1.1.1.86
   NADPH + H+ + ALCTT <=> NADP + 2,3-Dihydroxy-isovalerate  (cytosol_0)
   Genes: (fig|550672.3.peg.3847) or (fig|550672.3.peg.3847)

13. 2,3-Dihydroxy-3-methylbutanoate hydro-lyase (rxn00898_c0), EC 4.2.1.9
   2,3-Dihydroxy-isovalerate => H2O + 3-Methyl-2-oxobutanoate  (cytosol_0)
   Genes: fig|550672.3.peg.3844

14. [Acyl-carrier-protein] 4'-pantetheine-phosphohydrolase (rxn06022_c0), EC 3.1.4.14
   H2O + ACP => 2 H+ + Phosphopantetheine + apo-ACP  (cytosol_0)
   Genes: fig|550672.3.peg.421

15. CoA:apo-[acyl-carrier-protein] pantetheinephosphotransferase (rxn06023_c0), EC 2.7.8.-, 2.7.8.7
   CoA + apo-ACP <=> Adenosine 3-5-bisphosphate + ACP  (cytosol_0)
   Genes: fig|550672.3.peg.2296

Genes: fig|550672.3.peg.3706, fig|550672.3.peg.3844, fig|550672.3.peg.4375, fig|550672.3.peg.3701, fig|550672.3.peg.421, fig|550672.3.peg.2296, fig|550672.3.peg.4054, fig|550672.3.peg.2593, fig|550672.3.peg.3847, fig|550672.3.peg.443, fig|550672.3.peg.4405, fig|550672.3.peg.4083